One subsystem of model_modified (SysBioChalmers/EnzymeConstrained_humanModels), a genome-scale metabolic model of Homo sapiens: 6 reactions and 9 genes.

1. Alpha-Galactosidase, EC 3.2.1.22
   globotriaosylceramide + H2O => galactose + LacCer pool  (cytosol)
   Genes: GLA

2. Beta-N-Acetylhexosaminidase, EC 3.2.1.52
   globoside + H2O => globotriaosylceramide + N-acetylgalactosamine  (cytosol)
   Genes: HEXB or HEXD or HEXA

3. HMR 0809, EC 2.4.1.-
   globoside + UDP-galactose => galactosylgloboside + UDP  (cytosol)

4. Beta-Galactoside Alpha-2, 3-Sialyltransferase, EC 2.4.99.4
   CMP-N-acetylneuraminate + galactosylgloboside => CMP + monosialylgalactosylgloboside  (cytosol)
   Genes: ST3GAL1 or ST3GAL4 or ST3GAL2

5. Globoside Alpha-N-Acetylgalactosaminyltransferase, EC 2.4.1.88
   globoside + UDP-N-acetyl-D-galactosamine => IV3GalNAca-Gb4Cer + UDP  (cytosol)
   Genes: GBGT1

6. Alpha-N-Acetylgalactosaminidase, EC 3.2.1.49
   H2O + IV3GalNAca-Gb4Cer => globoside + N-acetylgalactosamine  (cytosol)
   Genes: NAGA

Subsystem: Glycosphingolipid biosynthesis-globo series